Propanoate metabolism in Malacoplasma penetrans HF-2
Subsystem of 272633.4 (emmamglass/ProbioticsAndWomensHealth), a genome-scale metabolic model of Malacoplasma penetrans HF-2. It holds 3 reactions and 3 genes.
The model file names no subsystems; reactions are grouped by the subsystem or pathway that their identifiers have in BiGG, VMH, KEGG or MetaCyc, so a group may be only a fragment of its pathway.
The model names genes by KEGG entries, such as mpe:MYPE9640. These are probably homologs, not this organism's own genes.

- 2-Hydroxybutyrate + NAD <=> 2-Oxobutyrate + NADH + H+ in the cytosol. 2-Hydroxybutyrate:NAD+ oxidoreductase (EC 1.1.1.27), encoded by mpe:MYPE9640.
- Propionyl-CoA + Phosphate <=> Propionyl phosphate + CoA in the cytosol. PTAALT-RXN (EC 2.3.1.-, 2.3.1.222, 2.3.1.8), encoded by mpe:MYPE5030.
- Propionate + ATP <=> ADP + Propionyl phosphate in the cytosol. ATP:propanoate phosphotransferase (EC 2.7.2.1, 2.7.2.15), encoded by mpe:MYPE5700.

Genes: mpe:MYPE9640, mpe:MYPE5030, mpe:MYPE5700